NT5014 (franciscozorrilla/melanie_screen_GEMs): Nucleotide Salvage Pathway
Organism: an organism or community that the file does not name
124 reactions and 40 genes.
The model file names no subsystems; reactions are grouped by the subsystem or pathway that their identifiers have in BiGG, VMH, KEGG or MetaCyc, so a group may be only a fragment of its pathway.

1. 2',3'-cyclic-nucleotide phosphodiesterase (GMP) (periplasm), EC 3.1.4.16
   2',3'-Cyclic GMP + H2O -> 3'-GMP + H+  (periplasm)

2. 3'-nucleotidase (GMP) (periplasm), EC 3.1.3.6
   3'-GMP + H2O -> Guanosine + Phosphate  (periplasm)

3. 3'-nucleotidase (UMP) (periplasm), EC 3.1.3.6
   3'-UMP + H2O -> Phosphate + Uridine  (periplasm)

4. Adenylate kinase, EC 2.7.4.3
   AMP + ATP <-> 2 ADP  (cytosol)
   Genes: NZ_DS499577_1_760

5. Adentylate kinase (GTP), EC 2.7.4.4
   AMP + GTP <-> ADP + GDP  (cytosol)
   Genes: NZ_DS499577_1_760 or NZ_DS499579_1_289

6. Ap4A synthetase, EC 2.7.7
   2 ATP + H+ -> P1,P4-Bis(5'-adenosyl) tetraphosphate + Diphosphate  (cytosol)
   Genes: NZ_DS499579_1_546

7. Ap4A hydrolase, EC 3.6.1.41
   P1,P4-Bis(5'-adenosyl) tetraphosphate + H2O -> 2 ADP + 2 H+  (cytosol)

8. ATP amine hydrolysis (spontaneous), EC 3.5.4.18
   ATP + H+ + H2O -> ITP + Ammonium  (cytosol)
   Genes: none (spontaneous)

9. Adentylate kinase (ITP)
   AMP + ITP <-> ADP + IDP  (cytosol)
   Genes: NZ_DS499577_1_760

10. Nucleoside-triphosphatase (ITP), EC 3.6.1.5
   H2O + ITP -> H+ + IDP + Phosphate  (cytosol)
   Genes: NZ_DS499577_1_648

11. Nucleoside triphosphate pyrophosphorylase (itp), EC 3.6.1.8
   H2O + ITP -> H+ + IMP + Diphosphate  (cytosol)
   Genes: NZ_DS499577_1_453 or NZ_DS499577_1_564

12. 5'-nucleotidase (IMP), EC 3.1.3.5
   H2O + IMP -> Inosine + Phosphate  (cytosol)
   Genes: NZ_DS499579_1_497 or NZ_DS499581_1_58

13. Insosine kinase, EC 2.7.1.73
   ATP + Inosine -> ADP + H+ + IMP  (cytosol)
   Genes: NZ_DS499580_1_198

14. Purine-nucleoside phosphorylase (Inosine), EC 2.4.2.15
   Inosine + Phosphate <-> Hypoxanthine + Alpha-D-Ribose 1-phosphate  (cytosol)
   Genes: NZ_DS499577_1_411 or NZ_DS499577_1_8

15. Hypoxanthine dehydrogenase, EC 1.17.1.4
   H2O + Hypoxanthine + NAD+ -> H+ + NADH + Xanthine  (cytosol)

16. Purine-nucleoside phosphorylase (Xanthosine), EC 2.4.2.1
   Phosphate + Xanthosine <-> Alpha-D-Ribose 1-phosphate + Xanthine  (cytosol)
   Genes: NZ_DS499577_1_411 or NZ_DS499577_1_8

17. Purine-nucleoside phosphorylase (Adenosine), EC 2.4.2.1
   Adenosine + Phosphate <-> Adenine + Alpha-D-Ribose 1-phosphate  (cytosol)
   Genes: NZ_DS499577_1_411 or NZ_DS499577_1_8

18. Adenine deaminase, EC 3.5.4.2
   Adenine + H+ + H2O -> Hypoxanthine + Ammonium  (cytosol)

19. Hypoxanthine phosphoribosyltransferase (Hypoxanthine), EC 2.4.2.8
   Hypoxanthine + 5-Phospho-alpha-D-ribose 1-diphosphate -> IMP + Diphosphate  (cytosol)
   Genes: NZ_DS499579_1_63

20. Purine-nucleoside phosphorylase (Deoxyinosine), EC 2.4.2.4
   Deoxyinosine + Phosphate <-> 2-Deoxy-D-ribose 1-phosphate + Hypoxanthine  (cytosol)
   Genes: NZ_DS499577_1_411 or NZ_DS499577_1_8

21. Deoxyuridine phosphorylase, EC 2.4.2.4
   Deoxyuridine + Phosphate <-> 2-Deoxy-D-ribose 1-phosphate + Uracil  (cytosol)
   Genes: NZ_DS499577_1_411 or NZ_DS499577_1_8

22. Purine-nucleoside phosphorylase (Deoxyadenosine), EC 2.4.2.1
   Deoxyadenosine + Phosphate <-> 2-Deoxy-D-ribose 1-phosphate + Adenine  (cytosol)
   Genes: NZ_DS499577_1_411 or NZ_DS499577_1_8

23. Purine-nucleoside phosphorylase (Deoxyguanosine), EC 2.4.2.4
   Deoxyguanosine + Phosphate <-> 2-Deoxy-D-ribose 1-phosphate + Guanine  (cytosol)
   Genes: NZ_DS499577_1_411 or NZ_DS499577_1_8

24. Thymidine phosphorylase, EC 2.4.2.4
   Phosphate + Thymidine <-> 2-Deoxy-D-ribose 1-phosphate + Thymine  (cytosol)

25. Guanine deaminase, EC 3.5.4.3
   Guanine + H+ + H2O -> Ammonium + Xanthine  (cytosol)

26. Xanthine phosphoribosyltransferase, EC 2.4.2.8
   5-Phospho-alpha-D-ribose 1-diphosphate + Xanthine -> Diphosphate + Xanthosine 5'-phosphate  (cytosol)

27. 5'-nucleotidase (XMP), EC 3.1.3.5
   H2O + Xanthosine 5'-phosphate -> Phosphate + Xanthosine  (cytosol)
   Genes: NZ_DS499579_1_497 or NZ_DS499581_1_58

28. Guanine phosphoribosyltransferase, EC 2.4.2.8
   Guanine + 5-Phospho-alpha-D-ribose 1-diphosphate -> GMP + Diphosphate  (cytosol)
   Genes: NZ_DS499579_1_63

29. Guanylate kinase (GMP:ATP), EC 2.7.4.8
   ATP + GMP <-> ADP + GDP  (cytosol)
   Genes: NZ_DS499577_1_12 or NZ_DS499579_1_289

30. 5'-nucleotidase (GMP), EC 3.1.3.5
   GMP + H2O -> Guanosine + Phosphate  (cytosol)
   Genes: NZ_DS499579_1_497 or NZ_DS499581_1_58

31. Guanosine kinase, EC 2.7.1.73
   ATP + Guanosine -> ADP + GMP + H+  (cytosol)
   Genes: NZ_DS499580_1_198

32. Purine-nucleoside phosphorylase (Guanosine), EC 2.4.2.15
   Guanosine + Phosphate <-> Guanine + Alpha-D-Ribose 1-phosphate  (cytosol)
   Genes: NZ_DS499577_1_411 or NZ_DS499577_1_8

33. Pyrimidine-nucleoside phosphorylase (uracil), EC 2.4.2.3
   Phosphate + Uridine <-> Alpha-D-Ribose 1-phosphate + Uracil  (cytosol)

34. Dihydrouracil dehydrogenase (NAD), EC 1.3.1.1
   5,6-dihydrouracil + NAD+ <-> H+ + NADH + Uracil  (cytosol)

35. Pyrimidine oxygenase
   H+ + NADH + O2 + Uracil -> NAD+ + Ureidoacrylate peracid  (cytosol)

36. Peroxyureidoacrylate hydrolase, EC 3.5.1.110
   H2O + Ureidoacrylate peracid -> Carbamate + H+ + Peroxyaminoacrylate  (cytosol)

37. Carbamate deaminase, EC 4.2.1.104
   Carbamate + 2 H+ -> CO2 + Ammonium  (cytosol)
   Genes: none (spontaneous)

38. Peroxyaminoacrylate reductase
   NADH + Peroxyaminoacrylate -> 3-Aminoacrylate + H2O + NAD+  (cytosol)
   Genes: NZ_DS499577_1_727

39. 3-aminoacrylate hydrolase, EC 3.5.1.-
   3-Aminoacrylate + H+ + H2O -> Malonate semialdehyde + Ammonium  (cytosol)

40. Malonic semialdehyde reductase, EC 1.1.1.298
   H+ + Malonate semialdehyde + NADPH -> 3-Hydroxypropanoate + NADP+  (cytosol)
   Genes: NZ_DS499579_1_553

41. Uracil phosphoribosyltransferase, EC 2.4.2.9
   5-Phospho-alpha-D-ribose 1-diphosphate + Uracil -> Diphosphate + UMP  (cytosol)
   Genes: NZ_DS499577_1_618

42. 5'-nucleotidase (UMP), EC 3.1.3.5
   H2O + UMP -> Phosphate + Uridine  (cytosol)
   Genes: NZ_DS499579_1_497 or NZ_DS499581_1_58

43. Uridine kinase  ATPUridine, EC 2.7.1.48
   ATP + Uridine -> ADP + H+ + UMP  (cytosol)
   Genes: NZ_DS499577_1_383 or NZ_DS499579_1_496

44. UMP kinase, EC 2.7.4.4
   ATP + UMP <-> ADP + UDP  (cytosol)
   Genes: NZ_DS499577_1_634 or NZ_DS499580_1_162

45. Uridine kinase (GTP:Uridine), EC 2.7.1.48
   GTP + Uridine -> GDP + H+ + UMP  (cytosol)
   Genes: NZ_DS499577_1_383 or NZ_DS499579_1_496

46. Adenine phosphoribosyltransferase, EC 2.4.2.8
   Adenine + 5-Phospho-alpha-D-ribose 1-diphosphate -> AMP + Diphosphate  (cytosol)

47. CMP nucleosidase, EC 3.2.2.10
   CMP + H2O -> Cytosine + Alpha-D-Ribose 5-phosphate  (cytosol)

48. Cytosine deaminase, EC 3.5.4.1
   Cytosine + H+ + H2O -> Ammonium + Uracil  (cytosol)
   Genes: NZ_DS499580_1_316

49. Cytidylate kinase (CMP), EC 2.7.4.25
   ATP + CMP <-> ADP + CDP  (cytosol)
   Genes: NZ_DS499577_1_634

50. Pyruvate kinase(4), EC 2.7.1.40
   CDP + H+ + Phosphoenolpyruvate -> CTP + Pyruvate  (cytosol)

51. Nucleoside-triphosphatase (CTP), EC 3.6.1.5
   CTP + H2O -> CDP + H+ + Phosphate  (cytosol)
   Genes: NZ_DS499577_1_648

52. Ribonucleoside-diphosphate reductase (CDP), EC 1.17.4.1
   CDP + Reduced thioredoxin -> DCDP + H2O + Oxidized thioredoxin  (cytosol)
   Genes: NZ_DS499577_1_1095 or NZ_DS499577_1_419 or NZ_DS499577_1_614 or NZ_DS499577_1_726 or NZ_DS499577_1_953

53. Cytidylate kinase (dCMP), EC 2.7.4.25
   ATP + DCMP <-> ADP + DCDP  (cytosol)
   Genes: NZ_DS499577_1_634

54. Nucleoside-diphosphate kinase (ATP:dCDP), EC 2.7.4.6
   ATP + DCDP <-> ADP + DCTP  (cytosol)

55. DCTP deaminase, EC 3.5.4.13
   DCTP + H+ + H2O -> DUTP + Ammonium  (cytosol)
   Genes: NZ_DS499577_1_444

56. DUTP diphosphatase, EC 3.6.1.23
   DUTP + H2O -> DUMP + H+ + Diphosphate  (cytosol)
   Genes: NZ_DS499577_1_453

57. 5'-nucleotidase (dUMP), EC 3.1.3.89
   DUMP + H2O -> Deoxyuridine + Phosphate  (cytosol)
   Genes: NZ_DS499579_1_497 or NZ_DS499581_1_58

58. Deoxyuridine kinase (ATP:Deoxyuridine), EC 2.7.1.21
   ATP + Deoxyuridine -> ADP + DUMP + H+  (cytosol)
   Genes: NZ_DS499577_1_652

59. Thymidylate synthase, EC 2.1.1.45
   DUMP + 5,10-Methylenetetrahydrofolate -> 7,8-Dihydrofolate + DTMP  (cytosol)
   Genes: NZ_DS499580_1_183

60. DTMP kinase, EC 2.7.4.9
   ATP + DTMP <-> ADP + DTDP  (cytosol)
   Genes: NZ_DS499577_1_233

61. Nucleoside-diphosphate kinase (ATP:dTDP), EC 2.7.4.6
   ATP + DTDP <-> ADP + DTTP  (cytosol)

62. Nucleoside triphosphate pyrophosphorylase (dttp), EC 3.6.1.19
   DTTP + H2O -> DTMP + H+ + Diphosphate  (cytosol)
   Genes: NZ_DS499577_1_453

63. 5'-nucleotidase (dTMP), EC 3.1.3.89
   DTMP + H2O -> Phosphate + Thymidine  (cytosol)
   Genes: NZ_DS499579_1_497 or NZ_DS499581_1_58

64. Thymidine kinase (ATP:thymidine), EC 2.7.1.21
   ATP + Thymidine -> ADP + DTMP + H+  (cytosol)
   Genes: NZ_DS499577_1_652

65. Uridylate kinase (dUMP), EC 2.7.4.9
   ATP + DUMP <-> ADP + DUDP  (cytosol)
   Genes: NZ_DS499577_1_634 or NZ_DS499580_1_162

66. Nucleoside-diphosphate kinase (ATP:dUDP), EC 2.7.4.6
   ATP + DUDP <-> ADP + DUTP  (cytosol)

67. Nucleoside triphosphate pyrophosphorylase (dctp), EC 3.6.1.65
   DCTP + H2O -> DCMP + H+ + Diphosphate  (cytosol)
   Genes: NZ_DS499577_1_453

68. 5'-nucleotidase (dCMP), EC 3.1.3.89
   DCMP + H2O -> Deoxycytidine + Phosphate  (cytosol)
   Genes: NZ_DS499579_1_497 or NZ_DS499581_1_58

69. Deoxycytidine deaminase, EC 3.5.4.5
   Deoxycytidine + H+ + H2O -> Deoxyuridine + Ammonium  (cytosol)
   Genes: NZ_DS499579_1_423

70. Nucleoside triphosphate pyrophosphorylase (ctp), EC 3.6.1.8
   CTP + H2O -> CMP + H+ + Diphosphate  (cytosol)
   Genes: NZ_DS499577_1_453

71. Ribonucleoside triphosphate reductase  CTP, EC 1.17.4.2
   CTP + Reduced thioredoxin -> DCTP + H2O + Oxidized thioredoxin  (cytosol)
   Genes: NZ_DS499577_1_1123 or NZ_DS499577_1_614

72. Ribonucleoside-triphosphate reductase (CTP) (flavodoxin)
   CTP + Flavodoxin (reduced) - obsolete -> DCTP + H2O + Flavodoxin (oxidized) - obsolete  (cytosol)
   Genes: NZ_DS499579_1_509

73. Ribonucleoside-triphosphate reductase (CTP) (flavodoxin)
   CTP + 2 Flavodoxin reduced + 2 H+ -> DCTP + 2 Flavodoxin semi oxidized + H2O  (cytosol)
   Genes: NZ_DS499579_1_509

74. Diguanylate cyclase
   2 GTP -> 2 Diphosphate + Cyclic diguanosine monophosphate  (cytosol)
   Genes: NZ_DS499577_1_540 or NZ_DS499579_1_287 or NZ_DS499579_1_384 or NZ_DS499579_1_73

75. GTP amine hydrolysis (spontaneous)
   GTP + H+ + H2O -> Ammonium + XTP  (cytosol)
   Genes: none (spontaneous)

76. Nucleoside triphosphate pyrophosphorylase (xtp), EC 3.6.1.66
   H2O + XTP -> H+ + Diphosphate + Xanthosine 5'-phosphate  (cytosol)
   Genes: NZ_DS499577_1_564

77. Linear diguanylate phosphodiesterase
   H2O + 5-Phosphoguanylyl(3->5)guanosine -> 2 GMP + H+  (cytosol)

78. Nucleoside-diphosphate kinase (ATP:GDP), EC 2.7.4.6
   ATP + GDP <-> ADP + GTP  (cytosol)

79. Nucleoside-diphosphate kinase (ATP:UDP), EC 2.7.4.6
   ATP + UDP <-> ADP + UTP  (cytosol)

80. Nucleoside triphosphate pyrophosphorylase (utp), EC 3.6.1.8
   H2O + UTP -> H+ + Diphosphate + UMP  (cytosol)
   Genes: NZ_DS499577_1_453

81. Ribonucleoside triphosphate reductase  UTP, EC 1.17.4.2
   Reduced thioredoxin + UTP -> DUTP + H2O + Oxidized thioredoxin  (cytosol)
   Genes: NZ_DS499577_1_1123 or NZ_DS499577_1_614

82. Ribonucleoside-triphosphate reductase (UTP) (flavodoxin)
   UTP + Flavodoxin (reduced) - obsolete -> DUTP + H2O + Flavodoxin (oxidized) - obsolete  (cytosol)
   Genes: NZ_DS499579_1_509

83. Ribonucleoside-triphosphate reductase (UTP) (flavodoxin)
   2 Flavodoxin reduced + 2 H+ + UTP -> DUTP + 2 Flavodoxin semi oxidized + H2O  (cytosol)
   Genes: NZ_DS499579_1_509

84. Nicotinate-nucleotide adenylyltransferase, EC 2.7.7.18
   ATP + H+ + Nicotinate D-ribonucleotide <-> Deamino-NAD+ + Diphosphate  (cytosol)
   Genes: NZ_DS499579_1_288

85. 5'-nucleotidase (XMP), EC 3.1.3.5
   H2O + Xanthosine 5'-phosphate -> Phosphate + Xanthosine  (periplasm)

86. 5'-nucleotidase (IMP), EC 3.1.3.5
   H2O + IMP -> Inosine + Phosphate  (periplasm)

87. 5'-nucleotidase (dIMP) (periplasm)
   DIMP + H2O -> Deoxyinosine + Phosphate  (periplasm)

88. 5'-nucleotidase (dUMP), EC 3.1.3.89
   DUMP + H2O -> Deoxyuridine + Phosphate  (periplasm)

89. 5'-nucleotidase (UMP), EC 3.1.3.5
   H2O + UMP -> Phosphate + Uridine  (periplasm)

90. 5'-nucleotidase (dCMP), EC 3.1.3.89
   DCMP + H2O -> Deoxycytidine + Phosphate  (periplasm)

91. 5'-nucleotidase (CMP), EC 3.1.3.91
   CMP + H2O -> Cytidine + Phosphate  (cytosol)
   Genes: NZ_DS499579_1_497 or NZ_DS499581_1_58

92. Cytidine deaminase, EC 3.5.4.5
   Cytidine + H+ + H2O -> Ammonium + Uridine  (cytosol)
   Genes: NZ_DS499579_1_423

93. ATP:cytidine 5'-phosphotransferase, EC 2.7.1.48
   ATP + Cytidine -> ADP + CMP + H+  (cytosol)
   Genes: NZ_DS499577_1_383

94. Cytidine kinase (GTP), EC 2.7.1.48
   Cytidine + GTP -> CMP + GDP + H+  (cytosol)
   Genes: NZ_DS499577_1_383 or NZ_DS499579_1_496

95. 5'-nucleotidase (dTMP), EC 3.1.3.89
   DTMP + H2O -> Phosphate + Thymidine  (periplasm)

96. 5'-nucleotidase (dAMP), EC 3.1.3.89
   DAMP + H2O -> Deoxyadenosine + Phosphate  (periplasm)

97. 5'-nucleotidase (AMP), EC 3.1.3.5
   AMP + H2O -> Adenosine + Phosphate  (cytosol)
   Genes: NZ_DS499579_1_497 or NZ_DS499581_1_58

98. Adenosine kinase, EC 2.7.1.74
   Adenosine + ATP -> ADP + AMP + H+  (cytosol)
   Genes: NZ_DS499577_1_760 or NZ_DS499579_1_48 or NZ_DS499580_1_198

99. 5'-nucleotidase (dGMP), EC 3.1.3.89
   DGMP + H2O -> Deoxyguanosine + Phosphate  (periplasm)

100. Nucleoside-triphosphatase (GTP), EC 3.6.5.6
   GTP + H2O -> GDP + H+ + Phosphate  (cytosol)
   Genes: NZ_DS499577_1_648

101. Nucleoside triphosphate pyrophosphorylase (gtp), EC 3.6.1.8
   GTP + H2O -> GMP + H+ + Diphosphate  (cytosol)
   Genes: NZ_DS499577_1_453

102. Nucleoside triphosphate pyrophosphorylase (atp), EC 3.6.1.8
   ATP + H2O -> AMP + H+ + Diphosphate  (cytosol)
   Genes: NZ_DS499577_1_453

103. Pyruvate kinase(2), EC 2.7.1.40
   H+ + Phosphoenolpyruvate + UDP -> Pyruvate + UTP  (cytosol)

104. Pyruvate kinase(3), EC 2.7.1.40
   GDP + H+ + Phosphoenolpyruvate -> GTP + Pyruvate  (cytosol)

105. Ribonucleoside-diphosphate reductase (ADP), EC 1.17.4.1
   ADP + Reduced thioredoxin -> DADP + H2O + Oxidized thioredoxin  (cytosol)
   Genes: NZ_DS499577_1_1095 or NZ_DS499577_1_419 or NZ_DS499577_1_614 or NZ_DS499577_1_726 or NZ_DS499577_1_953

106. Deoxyadenylate kinase, EC 2.7.4.3
   ATP + DAMP <-> ADP + DADP  (cytosol)
   Genes: NZ_DS499577_1_760 or NZ_DS499579_1_471

107. Nucleoside-diphosphate kinase (ATP:dADP), EC 2.7.4.6
   ATP + DADP <-> ADP + DATP  (cytosol)

108. DATP amine hydrolysis (spontaneous)
   DATP + H+ + H2O -> DITP + Ammonium  (cytosol)
   Genes: none (spontaneous)

109. Nucleoside triphosphate pyrophosphorylase (ditp), EC 3.6.1.66
   DITP + H2O -> DIMP + H+ + Diphosphate  (cytosol)
   Genes: NZ_DS499577_1_453 or NZ_DS499577_1_564

110. 5'-nucleotidase (dIMP)
   DIMP + H2O -> Deoxyinosine + Phosphate  (cytosol)
   Genes: NZ_DS499581_1_58

111. Nucleoside triphosphate pyrophosphorylase (datp), EC 3.6.1.19
   DATP + H2O -> DAMP + H+ + Diphosphate  (cytosol)
   Genes: NZ_DS499577_1_453

112. 5'-nucleotidase (dAMP), EC 3.1.3.89
   DAMP + H2O -> Deoxyadenosine + Phosphate  (cytosol)
   Genes: NZ_DS499579_1_497 or NZ_DS499581_1_58

113. Ribonucleoside-diphosphate reductase (GDP), EC 1.17.4.1
   GDP + Reduced thioredoxin -> DGDP + H2O + Oxidized thioredoxin  (cytosol)
   Genes: NZ_DS499577_1_1095 or NZ_DS499577_1_419 or NZ_DS499577_1_614 or NZ_DS499577_1_726 or NZ_DS499577_1_953

114. Deoxyguanylate kinase (dGMP:ATP), EC 2.7.4.8
   ATP + DGMP <-> ADP + DGDP  (cytosol)
   Genes: NZ_DS499577_1_12 or NZ_DS499579_1_289

115. Nucleoside-diphosphate kinase (ATP:dGDP), EC 2.7.4.6
   ATP + DGDP <-> ADP + DGTP  (cytosol)

116. Nucleoside triphosphate pyrophosphorylase (dgtp), EC 3.6.1.19
   DGTP + H2O -> DGMP + H+ + Diphosphate  (cytosol)
   Genes: NZ_DS499577_1_453

117. 5'-nucleotidase (dGMP), EC 3.1.3.89
   DGMP + H2O -> Deoxyguanosine + Phosphate  (cytosol)
   Genes: NZ_DS499579_1_497 or NZ_DS499581_1_58

118. Ribonucleoside-diphosphate reductase (UDP), EC 1.17.4.1
   Reduced thioredoxin + UDP -> DUDP + H2O + Oxidized thioredoxin  (cytosol)
   Genes: NZ_DS499577_1_1095 or NZ_DS499577_1_419 or NZ_DS499577_1_614 or NZ_DS499577_1_726 or NZ_DS499577_1_953

119. Ribonucleoside triphosphate reductase  ATP, EC 1.17.4.2
   ATP + Reduced thioredoxin -> DATP + H2O + Oxidized thioredoxin  (cytosol)
   Genes: NZ_DS499577_1_1123 or NZ_DS499577_1_614

120. Ribonucleoside-triphosphate reductase (ATP) (flavodoxin)
   ATP + Flavodoxin (reduced) - obsolete -> DATP + H2O + Flavodoxin (oxidized) - obsolete  (cytosol)
   Genes: NZ_DS499579_1_509

121. Ribonucleoside-triphosphate reductase (ATP) (flavodoxin)
   ATP + 2 Flavodoxin reduced + 2 H+ -> DATP + 2 Flavodoxin semi oxidized + H2O  (cytosol)
   Genes: NZ_DS499579_1_509

122. Ribonucleoside triphosphate reductase  GTP, EC 1.17.4.2
   GTP + Reduced thioredoxin -> DGTP + H2O + Oxidized thioredoxin  (cytosol)
   Genes: NZ_DS499577_1_1123 or NZ_DS499577_1_614

123. Ribonucleoside-triphosphate reductase (GTP) (flavodoxin)
   GTP + Flavodoxin (reduced) - obsolete -> DGTP + H2O + Flavodoxin (oxidized) - obsolete  (cytosol)
   Genes: NZ_DS499579_1_509

124. Ribonucleoside-triphosphate reductase (GTP) (flavodoxin)
   2 Flavodoxin reduced + GTP + 2 H+ -> DGTP + 2 Flavodoxin semi oxidized + H2O  (cytosol)
   Genes: NZ_DS499579_1_509